One subsystem of AGORA2 Staphylococcus epidermidis NIH04003, a genome-scale metabolic model of Staphylococcus epidermidis NIH04003, version 2.01: 12 reactions and 5 genes.

reaction | equation | compartment | EC | gene rule | PMID
Maltodextrin glucosidase (dextrin) | Dextrin + 5 H2O => 6 D-glucose | cytosol | 3.2.1.20 | EQW00_RS06725 | -
Sucrose:sucrose 1F-beta-D-fructosyltransferase | 2 Sucrose <=> 1F-beta-D-Fructosylsucrose + D-glucose | cytosol | - | EQW00_RS04735 or HMPREF1387_RS01170 | -
beta-fructofuranosidase | H2O + Sucrose 6-phosphate => D-Fructose + D-Glucose 6-phosphate | cytosol | 3.2.1.26 | - | -
3 phospho D glyceroyl phosphate alpha D glucose 1 phosphate 6 phosphotransferase | 3-Phospho-D-glyceroyl phosphate + D-Glucose 1-phosphate <=> 3-Phospho-D-glycerate + Alpha-D-Glucose 1,6-bisphosphate | cytosol | - | HMPREF1387_RS06355 | -
Isomaltose 6-alpha-D-glucanohydrolase | H2O + Isomaltose, Brachiose => 2 D-glucose | cytosol | 3.2.1.10 | EQW00_RS06725 | -
maltose-6-phosphate hydrolase | H2O + Maltose 6-phosphate => D-Glucose 6-phosphate + D-glucose | cytosol | 3.2.1.122 | - | -
Maltodextrin glucosidase (maltoheptaose) | H2O + maltoheptaose => D-glucose + Maltohexaose | cytosol | 3.2.1.1 | EQW00_RS06725 | -
Maltodextrin glucosidase (maltohexaose) | H2O + Maltohexaose => D-glucose + maltopentaose | cytosol | 3.2.1.1 | EQW00_RS06725 | -
Maltodextrin glucosidase (maltopentaose) | H2O + maltopentaose => D-glucose + Maltotetraose | cytosol | 3.2.1.1 | EQW00_RS06725 | -
Maltodextrin glucosidase (maltotetraose) | H2O + Maltotetraose => D-glucose + maltotriose | cytosol | 3.2.1.1 | EQW00_RS06725 | -
Maltodextrin Glucosidase (Maltotriose) | H2O + maltotriose => D-glucose + Maltose | cytosol | 3.2.1.20 | EQW00_RS06725 | -
Alpha-Glucosidase | H2O + Maltose => 2 D-glucose | cytosol | 3.2.1.20 | EQW00_RS06725 or HMPREF1387_RS07250 | -

Subsystem: Starch and sucrose metabolism